Aromatic Compound degradation in Odoribacter laneus YIT 12061
Subsystem of EMBL GEMs Odoribacter laneus YIT 12061, a genome-scale metabolic model of Odoribacter laneus YIT 12061. It holds 9 reactions and 1 gene.
The model file names no subsystems; reactions are grouped by the subsystem or pathway that their identifiers have in BiGG, VMH, KEGG or MetaCyc, so a group may be only a fragment of its pathway.

1. 4-hydroxybenzoate--coenzyme A ligase, EC 6.2.1.27
   4-Hydroxybenzoate + ATP + CoA => AMP + Diphosphate + 4 hydroxybenoyl CoA  (cytosol)

2. Succinyl:4-hydroxybenzoate CoA transferase
   4-Hydroxybenzoate + Succinyl-CoA <=> Succinate + 4 hydroxybenoyl CoA  (cytosol)
   Genes: HMPREF9449_RS08740 [WP_009136894_1]

3. Benzylsuccinate CoA-transferase, EC 2.8.3.15
   Succinyl-CoA + Benzylsuccinate <=> Succinate + Benzylsuccinyl-CoA  (cytosol)

4. Succinyl:benzoate CoA transferase
   4 H+ + Succinyl-CoA + Benzoate <=> Succinate + Benzoyl-CoA  (cytosol)
   Genes: HMPREF9449_RS08740 [WP_009136894_1]

5. Benzoylsuccinyl-CoA thiolase
   CoA + 4 H+ + O-Succinylbenzoyl-CoA <=> Succinyl-CoA + Benzoyl-CoA  (cytosol)

6. Benzylsuccinyl-CoA dehydrogenase
   FADH2 + E-Phenylitaconyl-CoA => FAD + Benzylsuccinyl-CoA  (cytosol)

7. Benzylsuccinate synthase, EC 4.1.99.11
   Fumarate + Toluene <=> Benzylsuccinate  (cytosol)

8. Phenylitaconyl-CoA hydratase, EC 4.2.1.-
   H2O + E-Phenylitaconyl-CoA <=> (Hydroxymethylphenyl)succinyl-CoA  (cytosol)

9. 2-[hydroxy(phenyl)methyl]-succinyl-CoA dehydrogenase
   NAD+ + (Hydroxymethylphenyl)succinyl-CoA <=> H+ + NADH + O-Succinylbenzoyl-CoA  (cytosol)